# Cardiolipin Biosynthesis CL(18:2(9Z,12Z)/20:5(5Z,8Z,11Z,14Z,17Z)/18:0/20:3(11Z,14Z,17Z)) (PW302090)

Organism: Mus musculus
Category: Metabolic
Propagated by homology from PW220042

## Description
Cardiolipin (CL) is an important component of the inner mitochondrial membrane where it constitutes about 20% of the total lipid composition. It is essential for the optimal function of numerous enzymes that are involved in mitochondrial energy metabolism (Wikipedia). Cardiolipin biosynthesis occurs mainly in the mitochondria, but there also exists an alternative synthesis route for CDP-diacylglycerol that takes place in the endoplasmic reticulum. This second route may supplement this pathway. All membrane-localized enzymes are coloured dark green in the image. First, dihydroxyacetone phosphate (or glycerone phosphate) from glycolysis is used by the cytosolic enzyme glycerol-3-phosphate dehydrogenase [NAD(+)] to synthesize sn-glycerol 3-phosphate. Second, the mitochondrial outer membrane enzyme glycerol-3-phosphate acyltransferase esterifies an acyl-group to the sn-1 position of sn-glycerol 3-phosphate to form 1-acyl-sn-glycerol 3-phosphate (lysophosphatidic acid or LPA). Third, the enzyme 1-acyl-sn-glycerol-3-phosphate acyltransferase converts LPA into phosphatidic acid (PA or 1,2-diacyl-sn-glycerol 3-phosphate) by esterifying an acyl-group to the sn-2 position of the glycerol backbone. PA is then transferred to the inner mitochondrial membrane to continue cardiolipin synthesis. Fourth, magnesium-dependent phosphatidate cytidylyltransferase catalyzes the conversion of PA into CDP-diacylglycerol. Fifth, CDP-diacylglycerol--glycerol-3-phosphate 3-phosphatidyltransferase synthesizes phosphatidylglycerophosphate (PGP). Sixth, phosphatidylglycerophosphatase and protein-tyrosine phosphatase dephosphorylates PGP to form phosphatidylglycerol (PG). Last, cardiolipin synthase catalyzes the synthesis of cardiolipin by transferring a phosphatidyl group from a second CDP-diacylglycerol to PG. It requires a divalent metal cation cofactor.

## Proteins
Glycerol-3-phosphate dehydrogenase [NAD(+)], cytoplasmic (Gpd1, P13707); Glycerol-3-phosphate dehydrogenase [NAD(+)], cytoplasmic (Gpd1, Q5DTS5); 1-Acyl-sn-glycerol-3-phosphate acyltransferase epsilon (Agpat5, Q9D1E8); 1-acyl-sn-glycerol-3-phosphate acyltransferase epsilon (Agpat5, Q8CGN6); Phosphatidate cytidylyltransferase 2 (Cds2, Q99L43); Phosphatidate cytidylyltransferase 2 (Cds2, Q6NSU1); CDP-diacylglycerol--glycerol-3-phosphate 3-phosphatidyltransferase, mitochondrial (Pgs1, Q8BHF7); CDP-diacylglycerol--glycerol-3-phosphate 3-phosphatidyltransferase, mitochondrial (Pgs1, Q8R4R7); Phosphatidylglycerophosphatase and protein-tyrosine phosphatase 1 (Ptpmt1, Q66GT5); Phosphatidylglycerophosphatase and protein-tyrosine phosphatase 1 (Ptpmt1, Q9D622); Glycerol-3-phosphate acyltransferase; Cardiolipin synthase

## Genes in the diagram
Gpam, Crls1

## Metabolites
CDP-DG(18:2(9Z,12Z)/20:5(5Z,8Z,11Z,14Z,17Z)); Coenzyme A; Cytidine monophosphate; Cytidine triphosphate; Dihydroxyacetone phosphate; Eicosapentaenoyl-CoA; Glycerol 3-phosphate; Hydrogen Ion; Linoleoyl-CoA; LysoPA(18:2(9Z,12Z)/0:0); NAD; NADH; PA(18:2(9Z,12Z)/20:5(5Z,8Z,11Z,14Z,17Z)); PG(16:0/16:0); PGP(18:2(9Z,12Z)/20:5(5Z,8Z,11Z,14Z,17Z)); Phosphate; Pyrophosphate; Water

## Reactions among these elements
1. Dihydroxyacetone phosphate + NADH => Glycerol 3-phosphate + NAD; catalyst: Glycerol-3-phosphate dehydrogenase [NAD(+)], cytoplasmic (Gpd1)
2. CDP-DG(18:2(9Z,12Z)/20:5(5Z,8Z,11Z,14Z,17Z)) + Glycerol 3-phosphate => PGP(18:2(9Z,12Z)/20:5(5Z,8Z,11Z,14Z,17Z)) + Cytidine monophosphate; catalyst: CDP-diacylglycerol--glycerol-3-phosphate 3-phosphatidyltransferase, mitochondrial
3. Linoleoyl-CoA + Glycerol 3-phosphate => Coenzyme A + LysoPA(18:2(9Z,12Z)/0:0); catalyst: Glycerol-3-phosphate acyltransferase (Gpam), glycerol-3-phosphate acyltransferase
4. LysoPA(18:2(9Z,12Z)/0:0) + Eicosapentaenoyl-CoA => Coenzyme A + PA(18:2(9Z,12Z)/20:5(5Z,8Z,11Z,14Z,17Z)); catalyst: 1-Acyl-sn-glycerol-3-phosphate acyltransferase epsilon